Lysine biosynthesis in Hungatella hathewayi
Subsystem of 154046.226 (emmamglass/ProbioticsAndWomensHealth), a genome-scale metabolic model of Hungatella hathewayi. It holds 14 reactions and 31 genes.
The model file names no subsystems; reactions are grouped by the subsystem or pathway that their identifiers have in BiGG, VMH, KEGG or MetaCyc, so a group may be only a fragment of its pathway.
Gene identifiers with a prefix, such as cbol:CGC65_22070, appear to be sequence matches in KEGG and can belong to other species.

reaction | equation | compartment | EC | gene rule | PMID
rxn01973_c: N-Succinyl-LL-2,6-diaminoheptanedioate amidohydrolase | N-Succinyl-L-2,6-diaminopimelate + H2O <-> Succinate + LL-2,6-Diaminopimelate | cytosol | 3.5.1.18 | cbol:CGC65_22070 or bpro:PMF13cell1_00390 or csh:Closa_0672 or cso:CLS_38270 or lys:LBYS11_17505 or bpro:PMF13cell1_04810 or vil:CFK37_00145 or paek:D3873_10505 | -
rxn24414_c: Ll-Dap Aminotransferase | 2-Oxoglutarate + LL-2,6-Diaminopimelate -> H2O + L-Glutamate + H+ + tetrahydrodipicolinate | cytosol | 2.6.1.83 | cbol:CGC65_11105 or csh:Closa_1275 | -
rxn17384_c: 2-Aminoadipic Aminotransferase | L-2-Aminoadipate + 2-Oxoglutarate <-> 2-Oxoadipate + L-Glutamate | cytosol | 2.6.1.39 | ctm:Cabther_A1999 or clj:CLJU_c29430 or dgi:Desgi_0526 or mas:Mahau_2250 or dfg:B0537_08985 or caci:CLOAM0729 or sti:Sthe_2225 | -
rxn03087_c: N-Succinyl-L-2,6-Diaminoheptanedioate:2-Oxoglutarate Amino-Transferase | 2-Oxoglutarate + N-Succinyl-L-2,6-diaminopimelate <-> N-Succinyl-L-2-amino-6-oxopimelate + L-Glutamate | cytosol | 2.6.1.17 | csh:Closa_3283 | -
rxn03086_c: Acetyl-L,L-diaminopimelate aminotransferase | N-acetyl-LL-2,6-diaminopimelate + 2-Oxoglutarate <-> L-2-Acetamido-6-oxopimelate + L-Glutamate | cytosol | 2.6.1.- | stea:C0679_14595 | -
rxn03030_c: Acetyl-CoA:L-2,3,4,5-tetrahydrodipicolinate N2-acetyltransferase | H2O + Acetyl-CoA + tetrahydrodipicolinate <-> L-2-Acetamido-6-oxopimelate + CoA | cytosol | 2.3.1.89 | bths:CNY62_08960 | -
rxn27816_c: (S)-2,3,4,5-tetrahydropyridine-2,6-dicarboxylate:NAD(P)+ oxidoreductase | tetrahydrodipicolinate + NAD <-> Dihydrodipicolinate + NADH + H+ | cytosol | 1.3.1.26 | csh:Closa_1574 | -
rxn27815_c: (S)-2,3,4,5-tetrahydropyridine-2,6-dicarboxylate:NAD(P)+ oxidoreductase | NADP + tetrahydrodipicolinate <-> NADPH + H+ + Dihydrodipicolinate | cytosol | 1.3.1.26 | csh:Closa_1574 | -
rxn27789_c: DAPE | LL-2,6-Diaminopimelate <-> meso-2,6-Diaminopimelate | cytosol | 5.1.1.7 | csh:Closa_1259 or csh:Closa_1274 | -
rxn01991_c: meso-2,6-diaminoheptanedioate:NADP+ oxidoreductase (deaminating) | meso-2,6-Diaminopimelate + H2O + NADP <-> L-2-Amino-6-oxopimelate + NADPH + NH3 + H+ | cytosol | 1.4.1.16 | rob:CK5_18050 | -
rxn02011_c: Udp-N-Acetylmuramoyl-L-Alanyl-D-Glutamate:(L)-Meso-2,6-Diaminoheptanedioate Gamma-Ligase (Adp-Forming) | ATP + meso-2,6-Diaminopimelate + UDP-N-acetylmuramoyl-L-alanyl-D-glutamate -> UDP-N-acetylmuramoyl-L-alanyl-D-gamma-glutamyl-meso-2-6-diaminopimelate + ADP + Phosphate + H+ | cytosol | 6.3.2.13 | csh:Closa_2129 | -
rxn13914_c: UDP-N-acetylmuramoyl-L-alanyl-D-glutamyl-meso-2,6-diaminopimeloyl-D-alanyl-D-alanine synthetase | Ala-Ala + UDP-N-acetylmuramoyl-L-alanyl-D-gamma-glutamyl-meso-2-6-diaminopimelate + ATP <-> UDP-N-acetylmuramoyl-L-alanyl-D-glutamyl-6-carboxy-L-lysyl-D-alanyl- D-alanine + ADP + Phosphate + H+ | cytosol | 6.3.2.10, 6.3.2.15 | dsf:UWK_01734 or halk:CUU95_12670 or hmo:HM1_1592 or csh:Closa_2128 or upv:EJN92_15375 | -
rxn27788_c: DAP-decarboxylase | H+ + meso-2,6-Diaminopimelate -> L-Lysine + CO2 | cytosol | 4.1.1.20 | csh:Closa_0671 | -
rxn01972_c: N6-Acetyl-LL-2,6-diaminoheptanedioate amidohydrolase | N-acetyl-LL-2,6-diaminopimelate + H2O <-> LL-2,6-Diaminopimelate + Acetate | cytosol | 3.5.1.47 | - | -